v4.1.2 (JBiaggi/GECKO): Taurine and hypotaurine metabolism
Organism: Yarrowia lipolytica
3 reactions and 3 genes.

reaction | equation | compartment | EC | gene rule | PMID
y000457: g-glutamyltransferase | 0.0159969 prot_Q6CC93 + glutathione + L-alanine => L-cysteinylglycine + L-gamma-glutamyl-L-alanine | cytoplasm | 2.3.2.2, 3.4.19.13 | YALI0C11363g | -
y000469: glutamate decarboxylase | 0.286032 prot_Q6C2F2 + H+ + L-glutamate => CO2 + gamma-aminobutyrate | cytoplasm | 4.1.1.15 | YALI0F08415g | 11031268
y000470: glutamate dehydrogenase (NAD) | 1.29872 prot_Q6C6H1 + H2O + L-glutamate + NAD => 2-oxoglutarate + ammonium + H+ + NADH | cytoplasm | 1.4.1.2 | YALI0E09603g | 14554197

Genes: YALI0C11363g, YALI0F08415g, YALI0E09603g